One subsystem of ecModel (SysBioChalmers/EnzymeConstrained_humanModels), a genome-scale metabolic model of Homo sapiens: 445 reactions and 96 genes (part 1 of 2).

- ADP + H2O => pmet_HMR_3998 in the cytosol. (arm), encoded by ENTPD1 or CANT1 or ENTPD5 or ENTPD4 or ENTPD6.
- pmet_HMR_3998 [cytosol] + 3.5935e-06 prot_P49961 [extracellular] => AMP [cytosol] + H+ [cytosol] + Pi [cytosol]. (No1), encoded by ENTPD1.
- pmet_HMR_3998 [cytosol] + 1.1671e-06 prot_Q8WVQ1 [extracellular] => AMP [cytosol] + H+ [cytosol] + Pi [cytosol]. (No2), encoded by CANT1.
- pmet_HMR_3998 [cytosol] + 1.1671e-06 prot_O75356 [extracellular] => AMP [cytosol] + H+ [cytosol] + Pi [cytosol]. (No3), encoded by ENTPD5.
- pmet_HMR_3998 [cytosol] + 1.1671e-06 prot_Q9Y227 [extracellular] => AMP [cytosol] + H+ [cytosol] + Pi [cytosol]. (No4), encoded by ENTPD4.
- pmet_HMR_3998 [cytosol] + 1.1671e-06 prot_O75354 [extracellular] => AMP [cytosol] + H+ [cytosol] + Pi [cytosol]. (No5), encoded by ENTPD6.
- ATP => pmet_HMR_4000 in the cytosol. (arm), encoded by ADCY2 or ADCY7 or ADCY3 or NPR2 or ADCY9 or ADCY1 or NPR1 or ADCY6.
- pmet_HMR_4000 [cytosol] + 8.1699e-06 prot_Q08462 [extracellular] => cAMP [cytosol] + PPi [cytosol]. (No1), encoded by ADCY2.
- cAMP + H2O => pmet_HMR_4014 in the cytosol. (arm), encoded by PDE4A or PDE8A or ENSG00000112541 or PDE4D or IL18BP or PDE5A or PDE3B or PDE1C or PDE6D or PDE7B or PDE4B or PDE6G or PDE7A.
- pmet_HMR_4014 [cytosol] + 4.1459e-05 prot_P27815 [extracellular] => AMP [cytosol] + H+ [cytosol]. (No1), encoded by PDE4A.
- pmet_HMR_4014 [cytosol] + 4.1459e-05 prot_O60658 [extracellular] => AMP [cytosol] + H+ [cytosol]. (No2), encoded by PDE8A.
- pmet_HMR_4014 [cytosol] + 4.8991e-07 prot_Q9Y233 [extracellular] => AMP [cytosol] + H+ [cytosol]. (No3), encoded by ENSG00000112541.
- pmet_HMR_4014 [cytosol] + 4.1459e-05 prot_Q08499 [extracellular] => AMP [cytosol] + H+ [cytosol]. (No4), encoded by PDE4D.
- pmet_HMR_4014 [cytosol] + 4.1459e-05 prot_O95998 [extracellular] => AMP [cytosol] + H+ [cytosol]. (No5), encoded by IL18BP.
- pmet_HMR_4014 [cytosol] + 6.3131e-08 prot_O76074 [extracellular] => AMP [cytosol] + H+ [cytosol]. (No6), encoded by PDE5A.
- pmet_HMR_4014 [cytosol] + 4.8991e-07 prot_Q13370 [extracellular] => AMP [cytosol] + H+ [cytosol]. (No7), encoded by PDE3B.
- pmet_HMR_4014 [cytosol] + 4.8991e-07 prot_Q14123 [extracellular] => AMP [cytosol] + H+ [cytosol]. (No8), encoded by PDE1C.
- pmet_HMR_4014 [cytosol] + 4.1459e-05 prot_O43924 [extracellular] => AMP [cytosol] + H+ [cytosol]. (No9), encoded by PDE6D.
- pmet_HMR_4014 [cytosol] + 4.1459e-05 prot_Q9NP56 [extracellular] => AMP [cytosol] + H+ [cytosol]. (No10), encoded by PDE7B.
- pmet_HMR_4014 [cytosol] + 4.1459e-05 prot_Q07343 [extracellular] => AMP [cytosol] + H+ [cytosol]. (No11), encoded by PDE4B.
- pmet_HMR_4014 [cytosol] + 6.3131e-08 prot_P18545 [extracellular] => AMP [cytosol] + H+ [cytosol]. (No12), encoded by PDE6G.
- pmet_HMR_4014 [cytosol] + 4.1459e-05 prot_Q13946 [extracellular] => AMP [cytosol] + H+ [cytosol]. (No13), encoded by PDE7A.
- pmet_HMR_4000 [cytosol] + 8.1699e-06 prot_P51828 [extracellular] => cAMP [cytosol] + PPi [cytosol]. (No2), encoded by ADCY7.
- pmet_HMR_4000 [cytosol] + 8.1699e-06 prot_O60266 [extracellular] => cAMP [cytosol] + PPi [cytosol]. (No3), encoded by ADCY3.
- pmet_HMR_4000 [cytosol] + 9.6787e-06 prot_P20594 [extracellular] => cAMP [cytosol] + PPi [cytosol]. (No4), encoded by NPR2.
- pmet_HMR_4000 [cytosol] + 8.1699e-06 prot_O60503 [extracellular] => cAMP [cytosol] + PPi [cytosol]. (No5), encoded by ADCY9.
- pmet_HMR_4000 [cytosol] + 8.1699e-06 prot_Q08828 [extracellular] => cAMP [cytosol] + PPi [cytosol]. (No6), encoded by ADCY1.
- pmet_HMR_4000 [cytosol] + 9.6787e-06 prot_P16066 [extracellular] => cAMP [cytosol] + PPi [cytosol]. (No7), encoded by NPR1.
- pmet_HMR_4000 [cytosol] + 8.1699e-06 prot_O43306 [extracellular] => cAMP [cytosol] + PPi [cytosol]. (No8), encoded by ADCY6.
- 2 ADP => pmet_HMR_4002 in the cytosol. (arm), encoded by AK2 or AK6 or AK1 or AK7 or AK3 or AK9 or AK4 or TAF9.
- pmet_HMR_4002 [cytosol] + 7.0952e-07 prot_P54819 [extracellular] => AMP [cytosol] + ATP [cytosol]. (No1), encoded by AK2.
- pmet_HMR_4002 [cytosol] + 7.0952e-07 prot_Q9Y3D8 [extracellular] => AMP [cytosol] + ATP [cytosol]. (No2), encoded by AK6.
- pmet_HMR_4002 [cytosol] + 7.0952e-07 prot_P00568 [extracellular] => AMP [cytosol] + ATP [cytosol]. (No3), encoded by AK1.
- pmet_HMR_4002 [cytosol] + 7.0952e-07 prot_Q96M32 [extracellular] => AMP [cytosol] + ATP [cytosol]. (No4), encoded by AK7.
- pmet_HMR_4002 [cytosol] + 2.3742e-06 prot_Q9UIJ7 [extracellular] => AMP [cytosol] + ATP [cytosol]. (No5), encoded by AK3.
- pmet_HMR_4002 [cytosol] + 5.5556e-07 prot_Q5TCS8 [extracellular] => AMP [cytosol] + ATP [cytosol]. (No6), encoded by AK9.
- pmet_HMR_4002 [cytosol] + 1.9841e-07 prot_P27144 [extracellular] => AMP [cytosol] + ATP [cytosol]. (No7), encoded by AK4.
- 2 ADP => pmet_HMR_4004 in the mitochondria. (arm), encoded by AK2 or AK6 or AK1 or AK7 or AK3 or AK9 or AK4 or TAF9.
- 7.0952e-07 prot_P54819 [extracellular] + pmet_HMR_4004 [mitochondria] => AMP [mitochondria] + ATP [mitochondria]. (No1), encoded by AK2.
- 7.0952e-07 prot_Q9Y3D8 [extracellular] + pmet_HMR_4004 [mitochondria] => AMP [mitochondria] + ATP [mitochondria]. (No2), encoded by AK6.
- 7.0952e-07 prot_P00568 [extracellular] + pmet_HMR_4004 [mitochondria] => AMP [mitochondria] + ATP [mitochondria]. (No3), encoded by AK1.
- 7.0952e-07 prot_Q96M32 [extracellular] + pmet_HMR_4004 [mitochondria] => AMP [mitochondria] + ATP [mitochondria]. (No4), encoded by AK7.
- 2.3742e-06 prot_Q9UIJ7 [extracellular] + pmet_HMR_4004 [mitochondria] => AMP [mitochondria] + ATP [mitochondria]. (No5), encoded by AK3.
- 5.5556e-07 prot_Q5TCS8 [extracellular] + pmet_HMR_4004 [mitochondria] => AMP [mitochondria] + ATP [mitochondria]. (No6), encoded by AK9.
- 1.9841e-07 prot_P27144 [extracellular] + pmet_HMR_4004 [mitochondria] => AMP [mitochondria] + ATP [mitochondria]. (No7), encoded by AK4.
- AMP + H2O => pmet_HMR_4010 in the cytosol. (arm), encoded by NT5C2 or NT5C3A or NT5C or NT5E or NT5C3B or RBAK or NT5M.
- pmet_HMR_4010 [cytosol] + 9.6117e-07 prot_P49902 [extracellular] => adenosine [cytosol] + Pi [cytosol]. (No1), encoded by NT5C2.
- adenosine + ATP => pmet_HMR_4012 in the cytosol. (arm), encoded by ADK or DCK.
- pmet_HMR_4012 [cytosol] + 0.00055556 prot_P55263 [extracellular] => ADP [cytosol] + AMP [cytosol] + H+ [cytosol]. (No1), encoded by ADK.
- pmet_HMR_4012 [cytosol] + 0.00069444 prot_P27707 [extracellular] => ADP [cytosol] + AMP [cytosol] + H+ [cytosol]. (No2), encoded by DCK.
- adenosine [cytosol] + H2O [cytosol] + 1.5432e-06 prot_P00813 [extracellular] => inosine [cytosol] + NH3 [cytosol]. (No1), encoded by ADA.
- inosine [cytosol] + Pi [cytosol] + 4.9603e-06 prot_P00491 [extracellular] => hypoxanthine [cytosol] + ribose-1-phosphate [cytosol]. (No1), encoded by PNP.
- 2-deoxy-D-ribose-1-phosphate + hypoxanthine => pmet_HMR_4709 in the cytosol. (arm), encoded by TYMP or PNP.
- 3.3875e-05 prot_P19971 [extracellular] + pmet_HMR_4709 [cytosol] => deoxyinosine [cytosol] + Pi [cytosol]. (No1), encoded by TYMP.
- deoxyinosine + Pi => pmet_HMR_4709_REV in the cytosol. (reversible) (arm), encoded by TYMP or PNP.
- 3.3875e-05 prot_P19971 [extracellular] + pmet_HMR_4709_REV [cytosol] => 2-deoxy-D-ribose-1-phosphate [cytosol] + hypoxanthine [cytosol]. (reversible) (No1), encoded by TYMP.
- 2-deoxy-D-ribose-1-phosphate + guanine => pmet_HMR_4603 in the cytosol. (arm), encoded by TYMP or PNP.
- pmet_HMR_4603 [cytosol] + 3.3875e-05 prot_P19971 [extracellular] => deoxyguanosine [cytosol] + Pi [cytosol]. (No1), encoded by TYMP.
- ATP [cytosol] + deoxyguanosine [cytosol] + 9.2593e-05 prot_Q16854 [extracellular] => ADP [cytosol] + dGMP [cytosol] + H+ [cytosol]. (No1), encoded by DGUOK.
- dGMP + H2O => pmet_HMR_4602 in the cytosol. (arm), encoded by NT5C2 or NT5C3A or NT5C or NT5E or NT5C3B or RBAK or NT5M.
- 9.6117e-07 prot_P49902 [extracellular] + pmet_HMR_4602 [cytosol] => deoxyguanosine [cytosol] + Pi [cytosol]. (No1), encoded by NT5C2.
- deoxyguanosine + Pi => pmet_HMR_4603_REV in the cytosol. (reversible) (arm), encoded by TYMP or PNP.
- 3.3875e-05 prot_P19971 [extracellular] + pmet_HMR_4603_REV [cytosol] => 2-deoxy-D-ribose-1-phosphate [cytosol] + guanine [cytosol]. (reversible) (No1), encoded by TYMP.
- 2-deoxy-D-ribose-1-phosphate + adenine => pmet_HMR_4695 in the cytosol. (arm), encoded by TYMP or PNP.
- 3.3875e-05 prot_P19971 [extracellular] + pmet_HMR_4695 [cytosol] => deoxyadenosine [cytosol] + Pi [cytosol]. (No1), encoded by TYMP.
- deoxyadenosine [cytosol] + H2O [cytosol] + 1.5432e-06 prot_P00813 [extracellular] => deoxyinosine [cytosol] + NH3 [cytosol]. (No1), encoded by ADA.
- deoxyadenosine + Pi => pmet_HMR_4695_REV in the cytosol. (reversible) (arm), encoded by TYMP or PNP.
- 3.3875e-05 prot_P19971 [extracellular] + pmet_HMR_4695_REV [cytosol] => 2-deoxy-D-ribose-1-phosphate [cytosol] + adenine [cytosol]. (reversible) (No1), encoded by TYMP.
- adenine [cytosol] + PRPP [cytosol] + 9.9206e-05 prot_P07741 [extracellular] => AMP [cytosol] + PPi [cytosol]. (reversible) (No1), encoded by APRT.
- 2.5253e-06 prot_P00491 [extracellular] + pmet_HMR_4695_REV [cytosol] => 2-deoxy-D-ribose-1-phosphate [cytosol] + adenine [cytosol]. (reversible) (No2), encoded by PNP.
- 2.5253e-06 prot_P00491 [extracellular] + pmet_HMR_4695 [cytosol] => deoxyadenosine [cytosol] + Pi [cytosol]. (No2), encoded by PNP.
- guanine [cytosol] + PRPP [cytosol] + 1.0893e-05 prot_P00492 [extracellular] => GMP [cytosol] + PPi [cytosol]. (reversible) (No1), encoded by HPRT1.
- GMP + H+ + NADPH => pmet_HMR_4419 in the cytosol. (arm), encoded by GMPR2 or GMPR.
- pmet_HMR_4419 [cytosol] + 0.00028011 prot_Q9P2T1 [extracellular] => IMP [cytosol] + NADP+ [cytosol] + NH3 [cytosol]. (No1), encoded by GMPR2.
- H2O + IMP + NAD+ => pmet_HMR_4040 in the cytosol. (arm), encoded by IMPDH1 or IMPDH2.
- pmet_HMR_4040 [cytosol] + 0.00023148 prot_P20839 [extracellular] => H+ [cytosol] + NADH [cytosol] + xanthosine-5-phosphate [cytosol]. (No1), encoded by IMPDH1.
- ATP [cytosol] + glutamine [cytosol] + H2O [cytosol] + xanthosine-5-phosphate [cytosol] + 0.00064599 prot_P49915 [extracellular] => AMP [cytosol] + glutamate [cytosol] + GMP [cytosol] + 2 H+ [cytosol] + PPi [cytosol]. (No1), encoded by GMPS.
- GMP + H2O => pmet_HMR_4449 in the cytosol. (arm), encoded by NT5C2 or NT5C3A or NT5C or NT5E or NT5C3B or RBAK or NT5M.
- 9.6117e-07 prot_P49902 [extracellular] + pmet_HMR_4449 [cytosol] => guanosine [cytosol] + Pi [cytosol]. (No1), encoded by NT5C2.
- guanosine [cytosol] + Pi [cytosol] + 8.9606e-06 prot_P00491 [extracellular] => guanine [cytosol] + ribose-1-phosphate [cytosol]. (No1), encoded by PNP.
- guanine [cytosol] + ribose-1-phosphate [cytosol] + 5.787e-06 prot_P00491 [extracellular] => guanosine [cytosol] + Pi [cytosol]. (reversible) (No1), encoded by PNP.
- hypoxanthine [cytosol] + ribose-1-phosphate [cytosol] + 2.5253e-06 prot_P00491 [extracellular] => inosine [cytosol] + Pi [cytosol]. (reversible) (No1), encoded by PNP.
- ribose-1-phosphate [cytosol] + xanthine [cytosol] + 2.5253e-06 prot_P00491 [extracellular] => Pi [cytosol] + xanthosine [cytosol]. (reversible) (No1), encoded by PNP.
- Pi [cytosol] + xanthosine [cytosol] + 6.9444e-05 prot_P00491 [extracellular] => ribose-1-phosphate [cytosol] + xanthine [cytosol]. (No1), encoded by PNP.
- PRPP [cytosol] + xanthine [cytosol] + 9.5785e-05 prot_P00492 [extracellular] => PPi [cytosol] + xanthosine-5-phosphate [cytosol]. (No1), encoded by HPRT1.
- ATP [cytosol] + NH3 [cytosol] + xanthosine-5-phosphate [cytosol] + 0.00029773 prot_P49915 [extracellular] => AMP [cytosol] + GMP [cytosol] + H+ [cytosol] + PPi [cytosol]. (No1), encoded by GMPS.
- GMP [cytosol] + PPi [cytosol] + 4.7893e-05 prot_P00492 [extracellular] => guanine [cytosol] + PRPP [cytosol]. (No1), encoded by HPRT1.
- glutamine [cytosol] + H2O [cytosol] + PRPP [cytosol] + 0.011223 prot_Q06203 [extracellular] => 5-phosphoribosylamine [cytosol] + glutamate [cytosol] + PPi [cytosol]. (No1), encoded by PPAT.
- 5-phosphoribosylamine [cytosol] + ATP [cytosol] + glycine [cytosol] + 3.7037e-05 prot_P22102 [extracellular] => ADP [cytosol] + GAR [cytosol] + H+ [cytosol] + Pi [cytosol]. (No1), encoded by GART.
- hypoxanthine [cytosol] + PRPP [cytosol] + 3.268e-05 prot_P00492 [extracellular] => IMP [cytosol] + PPi [cytosol]. (reversible) (No1), encoded by HPRT1.
- aspartate + GTP + IMP => pmet_HMR_4042 in the cytosol. (arm), encoded by ADSS2 or ADSS1.
- pmet_HMR_4042 [cytosol] + 5.0505e-05 prot_P30520 [extracellular] => adenylosuccinate [cytosol] + GDP [cytosol] + 2 H+ [cytosol] + Pi [cytosol]. (No1), encoded by ADSS2.
- adenylosuccinate => pmet_HMR_4412_REV in the cytosol. (reversible) (arm), encoded by TNRC6B or ADSL.
- 0.00015964 prot_Q9UPQ9 [extracellular] + pmet_HMR_4412_REV [cytosol] => AMP [cytosol] + fumarate [cytosol]. (reversible) (No1), encoded by TNRC6B.
- AMP + fumarate => pmet_HMR_4412 in the cytosol. (arm), encoded by TNRC6B or ADSL.
- pmet_HMR_4412 [cytosol] + 9.5785e-05 prot_Q9UPQ9 [extracellular] => adenylosuccinate [cytosol]. (No1), encoded by TNRC6B.
- pmet_HMR_4412 [cytosol] + 9.5785e-05 prot_P30566 [extracellular] => adenylosuccinate [cytosol]. (No2), encoded by ADSL.
- AICAR + fumarate => pmet_HMR_4812 in the cytosol. (arm), encoded by TNRC6B or ADSL.
- 9.5785e-05 prot_Q9UPQ9 [extracellular] + pmet_HMR_4812 [cytosol] => SAICAR [cytosol]. (No1), encoded by TNRC6B.
- SAICAR => pmet_HMR_4812_REV in the cytosol. (reversible) (arm), encoded by TNRC6B or ADSL.
- 3.11e-06 prot_Q9UPQ9 [extracellular] + pmet_HMR_4812_REV [cytosol] => AICAR [cytosol] + fumarate [cytosol]. (reversible) (No1), encoded by TNRC6B.
- 10-formyl-THF [cytosol] + AICAR [cytosol] + 3.23e-05 prot_P31939 [extracellular] => FAICAR [cytosol] + THF [cytosol]. (No1), encoded by ATIC.
- FAICAR [cytosol] + 3.23e-05 prot_P31939 [extracellular] => H2O [cytosol] + IMP [cytosol]. (No1), encoded by ATIC.
- H2O + IMP => pmet_HMR_4417 in the cytosol. (arm), encoded by NT5C2 or NT5C3A or NT5C or NT5E or NT5C3B or RBAK or NT5M.
- 9.6117e-07 prot_P49902 [extracellular] + pmet_HMR_4417 [cytosol] => inosine [cytosol] + Pi [cytosol]. (No1), encoded by NT5C2.
- 9.6117e-07 prot_Q9H0P0 [extracellular] + pmet_HMR_4417 [cytosol] => inosine [cytosol] + Pi [cytosol]. (No2), encoded by NT5C3A.
- 2.8607e-07 prot_Q8TCD5 [extracellular] + pmet_HMR_4417 [cytosol] => inosine [cytosol] + Pi [cytosol]. (No3), encoded by NT5C.
- 9.6117e-07 prot_P21589 [extracellular] + pmet_HMR_4417 [cytosol] => inosine [cytosol] + Pi [cytosol]. (No4), encoded by NT5E.
- 9.6117e-07 prot_Q969T7 [extracellular] + pmet_HMR_4417 [cytosol] => inosine [cytosol] + Pi [cytosol]. (No5), encoded by NT5C3B.
- 2.8607e-07 prot_Q9NYW8 [extracellular] + pmet_HMR_4417 [cytosol] => inosine [cytosol] + Pi [cytosol]. (No6), encoded by RBAK.
- 2.8607e-07 prot_Q9NPB1 [extracellular] + pmet_HMR_4417 [cytosol] => inosine [cytosol] + Pi [cytosol]. (No7), encoded by NT5M.
- IMP [cytosol] + PPi [cytosol] + 0.0073099 prot_P00492 [extracellular] => hypoxanthine [cytosol] + PRPP [cytosol]. (No1), encoded by HPRT1.
- H2O [cytosol] + IMP [cytosol] + 3.23e-05 prot_P31939 [extracellular] => FAICAR [cytosol]. (reversible) (No1), encoded by ATIC.
- FAICAR [cytosol] + THF [cytosol] + 3.23e-05 prot_P31939 [extracellular] => 10-formyl-THF [cytosol] + AICAR [cytosol]. (reversible) (No1), encoded by ATIC.
- 3.11e-06 prot_P30566 [extracellular] + pmet_HMR_4812_REV [cytosol] => AICAR [cytosol] + fumarate [cytosol]. (reversible) (No2), encoded by ADSL.
- 9.5785e-05 prot_P30566 [extracellular] + pmet_HMR_4812 [cytosol] => SAICAR [cytosol]. (No2), encoded by ADSL.
- 0.00015964 prot_P30566 [extracellular] + pmet_HMR_4412_REV [cytosol] => AMP [cytosol] + fumarate [cytosol]. (reversible) (No2), encoded by ADSL.
- pmet_HMR_4042 [cytosol] + 5.0505e-05 prot_Q8N142 [extracellular] => adenylosuccinate [cytosol] + GDP [cytosol] + 2 H+ [cytosol] + Pi [cytosol]. (No2), encoded by ADSS1.
- ATP [cytosol] + GMP [cytosol] + 1.8519e-07 prot_Q16774 [extracellular] => ADP [cytosol] + GDP [cytosol]. (reversible) (No1), encoded by GUK1.
- H2O + xanthosine-5-phosphate => pmet_HMR_4705 in the cytosol. (arm), encoded by NT5C2 or NT5C3A or NT5C or NT5E or NT5C3B or RBAK or NT5M.
- 9.6117e-07 prot_P49902 [extracellular] + pmet_HMR_4705 [cytosol] => Pi [cytosol] + xanthosine [cytosol]. (No1), encoded by NT5C2.
- 9.6117e-07 prot_Q9H0P0 [extracellular] + pmet_HMR_4705 [cytosol] => Pi [cytosol] + xanthosine [cytosol]. (No2), encoded by NT5C3A.
- 2.8607e-07 prot_Q8TCD5 [extracellular] + pmet_HMR_4705 [cytosol] => Pi [cytosol] + xanthosine [cytosol]. (No3), encoded by NT5C.
- 9.6117e-07 prot_P21589 [extracellular] + pmet_HMR_4705 [cytosol] => Pi [cytosol] + xanthosine [cytosol]. (No4), encoded by NT5E.
- 9.6117e-07 prot_Q969T7 [extracellular] + pmet_HMR_4705 [cytosol] => Pi [cytosol] + xanthosine [cytosol]. (No5), encoded by NT5C3B.
- 2.8607e-07 prot_Q9NYW8 [extracellular] + pmet_HMR_4705 [cytosol] => Pi [cytosol] + xanthosine [cytosol]. (No6), encoded by RBAK.
- 2.8607e-07 prot_Q9NPB1 [extracellular] + pmet_HMR_4705 [cytosol] => Pi [cytosol] + xanthosine [cytosol]. (No7), encoded by NT5M.
- 9.6117e-07 prot_Q9H0P0 [extracellular] + pmet_HMR_4449 [cytosol] => guanosine [cytosol] + Pi [cytosol]. (No2), encoded by NT5C3A.
- 2.8607e-07 prot_Q8TCD5 [extracellular] + pmet_HMR_4449 [cytosol] => guanosine [cytosol] + Pi [cytosol]. (No3), encoded by NT5C.
- 9.6117e-07 prot_P21589 [extracellular] + pmet_HMR_4449 [cytosol] => guanosine [cytosol] + Pi [cytosol]. (No4), encoded by NT5E.
- 9.6117e-07 prot_Q969T7 [extracellular] + pmet_HMR_4449 [cytosol] => guanosine [cytosol] + Pi [cytosol]. (No5), encoded by NT5C3B.
- 2.8607e-07 prot_Q9NYW8 [extracellular] + pmet_HMR_4449 [cytosol] => guanosine [cytosol] + Pi [cytosol]. (No6), encoded by RBAK.
- 2.8607e-07 prot_Q9NPB1 [extracellular] + pmet_HMR_4449 [cytosol] => guanosine [cytosol] + Pi [cytosol]. (No7), encoded by NT5M.
- pmet_HMR_4040 [cytosol] + 0.00023148 prot_P12268 [extracellular] => H+ [cytosol] + NADH [cytosol] + xanthosine-5-phosphate [cytosol]. (No2), encoded by IMPDH2.
- pmet_HMR_4419 [cytosol] + 0.00028011 prot_P36959 [extracellular] => IMP [cytosol] + NADP+ [cytosol] + NH3 [cytosol]. (No2), encoded by GMPR.
- 2.5253e-06 prot_P00491 [extracellular] + pmet_HMR_4603_REV [cytosol] => 2-deoxy-D-ribose-1-phosphate [cytosol] + guanine [cytosol]. (reversible) (No2), encoded by PNP.
- 9.6117e-07 prot_Q9H0P0 [extracellular] + pmet_HMR_4602 [cytosol] => deoxyguanosine [cytosol] + Pi [cytosol]. (No2), encoded by NT5C3A.
- 2.8607e-07 prot_Q8TCD5 [extracellular] + pmet_HMR_4602 [cytosol] => deoxyguanosine [cytosol] + Pi [cytosol]. (No3), encoded by NT5C.
- 9.6117e-07 prot_P21589 [extracellular] + pmet_HMR_4602 [cytosol] => deoxyguanosine [cytosol] + Pi [cytosol]. (No4), encoded by NT5E.
- 9.6117e-07 prot_Q969T7 [extracellular] + pmet_HMR_4602 [cytosol] => deoxyguanosine [cytosol] + Pi [cytosol]. (No5), encoded by NT5C3B.
- 2.8607e-07 prot_Q9NYW8 [extracellular] + pmet_HMR_4602 [cytosol] => deoxyguanosine [cytosol] + Pi [cytosol]. (No6), encoded by RBAK.
- 2.8607e-07 prot_Q9NPB1 [extracellular] + pmet_HMR_4602 [cytosol] => deoxyguanosine [cytosol] + Pi [cytosol]. (No7), encoded by NT5M.
- ATP [cytosol] + dGMP [cytosol] + 5.4466e-07 prot_Q16774 [extracellular] => ADP [cytosol] + dGDP [cytosol]. (reversible) (No1), encoded by GUK1.
- dGDP + H+ + PEP => pmet_HMR_4573 in the cytosol. (arm), encoded by PKM or PKLR.
- 2.3501e-07 prot_P14618 [extracellular] + pmet_HMR_4573 [cytosol] => dGTP [cytosol] + pyruvate [cytosol]. (No1), encoded by PKM.
- ADP + dGTP => pmet_HMR_4570 in the cytosol. (arm), encoded by NME1-NME2 or NME3 or NME4 or NME5 or NME7 or NME6 or NME1 or NME2.
- 1.9841e-07 prot_Q13232 [extracellular] + pmet_HMR_4570 [cytosol] => ATP [cytosol] + dGDP [cytosol]. (No1), encoded by NME3.
- ADP [cytosol] + dGDP [cytosol] + 2.1368e-06 prot_Q16774 [extracellular] => ATP [cytosol] + dGMP [cytosol]. (No1), encoded by GUK1.
- ATP + dGDP => pmet_HMR_4570_REV in the cytosol. (reversible) (arm), encoded by NME1-NME2 or NME3 or NME4 or NME5 or NME7 or NME6 or NME1 or NME2.
- 1.0522e-06 prot_Q13232 [extracellular] + pmet_HMR_4570_REV [cytosol] => ADP [cytosol] + dGTP [cytosol]. (reversible) (No1), encoded by NME3.
- 1.0522e-06 prot_O00746 [extracellular] + pmet_HMR_4570_REV [cytosol] => ADP [cytosol] + dGTP [cytosol]. (reversible) (No2), encoded by NME4.
- 1.0522e-06 prot_P56597 [extracellular] + pmet_HMR_4570_REV [cytosol] => ADP [cytosol] + dGTP [cytosol]. (reversible) (No3), encoded by NME5.
- 1.0522e-06 prot_Q9Y5B8 [extracellular] + pmet_HMR_4570_REV [cytosol] => ADP [cytosol] + dGTP [cytosol]. (reversible) (No4), encoded by NME7.
- 1.0522e-06 prot_O75414 [extracellular] + pmet_HMR_4570_REV [cytosol] => ADP [cytosol] + dGTP [cytosol]. (reversible) (No5), encoded by NME6.
- 1.0522e-06 prot_P15531 [extracellular] + pmet_HMR_4570_REV [cytosol] => ADP [cytosol] + dGTP [cytosol]. (reversible) (No6), encoded by NME1.
- 1.0522e-06 prot_P22392 [extracellular] + pmet_HMR_4570_REV [cytosol] => ADP [cytosol] + dGTP [cytosol]. (reversible) (No7), encoded by NME2.
- 1.9841e-07 prot_O00746 [extracellular] + pmet_HMR_4570 [cytosol] => ATP [cytosol] + dGDP [cytosol]. (No2), encoded by NME4.
- 1.9841e-07 prot_P56597 [extracellular] + pmet_HMR_4570 [cytosol] => ATP [cytosol] + dGDP [cytosol]. (No3), encoded by NME5.
- 1.9841e-07 prot_Q9Y5B8 [extracellular] + pmet_HMR_4570 [cytosol] => ATP [cytosol] + dGDP [cytosol]. (No4), encoded by NME7.
- 1.9841e-07 prot_O75414 [extracellular] + pmet_HMR_4570 [cytosol] => ATP [cytosol] + dGDP [cytosol]. (No5), encoded by NME6.
- 1.9841e-07 prot_P15531 [extracellular] + pmet_HMR_4570 [cytosol] => ATP [cytosol] + dGDP [cytosol]. (No6), encoded by NME1.
- 1.9841e-07 prot_P22392 [extracellular] + pmet_HMR_4570 [cytosol] => ATP [cytosol] + dGDP [cytosol]. (No7), encoded by NME2.
- 2.3501e-07 prot_P30613 [extracellular] + pmet_HMR_4573 [cytosol] => dGTP [cytosol] + pyruvate [cytosol]. (No2), encoded by PKLR.
- 5.787e-06 prot_P00491 [extracellular] + pmet_HMR_4603 [cytosol] => deoxyguanosine [cytosol] + Pi [cytosol]. (No2), encoded by PNP.
- 0.00031211 prot_P00491 [extracellular] + pmet_HMR_4709_REV [cytosol] => 2-deoxy-D-ribose-1-phosphate [cytosol] + hypoxanthine [cytosol]. (reversible) (No2), encoded by PNP.
- 2.5253e-06 prot_P00491 [extracellular] + pmet_HMR_4709 [cytosol] => deoxyinosine [cytosol] + Pi [cytosol]. (No2), encoded by PNP.
- pmet_HMR_4010 [cytosol] + 9.6117e-07 prot_Q9H0P0 [extracellular] => adenosine [cytosol] + Pi [cytosol]. (No2), encoded by NT5C3A.
- pmet_HMR_4010 [cytosol] + 5.5556e-06 prot_Q8TCD5 [extracellular] => adenosine [cytosol] + Pi [cytosol]. (No3), encoded by NT5C.
- pmet_HMR_4010 [cytosol] + 9.6117e-07 prot_P21589 [extracellular] => adenosine [cytosol] + Pi [cytosol]. (No4), encoded by NT5E.
- pmet_HMR_4010 [cytosol] + 9.6117e-07 prot_Q969T7 [extracellular] => adenosine [cytosol] + Pi [cytosol]. (No5), encoded by NT5C3B.
- pmet_HMR_4010 [cytosol] + 9.6117e-07 prot_Q9NYW8 [extracellular] => adenosine [cytosol] + Pi [cytosol]. (No6), encoded by RBAK.
- pmet_HMR_4010 [cytosol] + 5.5556e-06 prot_Q9NPB1 [extracellular] => adenosine [cytosol] + Pi [cytosol]. (No7), encoded by NT5M.
- AMP + H2O => pmet_HMR_4081 in the extracellular. (arm), encoded by NT5C2 or NT5C3A or NT5C or NT5E or NT5C3B or RBAK or NT5M.
- 9.6117e-07 prot_P49902 + pmet_HMR_4081 => adenosine + Pi in the extracellular. (No1), encoded by NT5C2.
- adenosine + H2O + 1.5432e-06 prot_P00813 => inosine + NH3 in the extracellular. (No1), encoded by ADA.
- 9.6117e-07 prot_Q9H0P0 + pmet_HMR_4081 => adenosine + Pi in the extracellular. (No2), encoded by NT5C3A.
- 5.5556e-06 prot_Q8TCD5 + pmet_HMR_4081 => adenosine + Pi in the extracellular. (No3), encoded by NT5C.
- 9.6117e-07 prot_P21589 + pmet_HMR_4081 => adenosine + Pi in the extracellular. (No4), encoded by NT5E.
- 9.6117e-07 prot_Q969T7 + pmet_HMR_4081 => adenosine + Pi in the extracellular. (No5), encoded by NT5C3B.
- 9.6117e-07 prot_Q9NYW8 + pmet_HMR_4081 => adenosine + Pi in the extracellular. (No6), encoded by RBAK.
- 5.5556e-06 prot_Q9NPB1 + pmet_HMR_4081 => adenosine + Pi in the extracellular. (No7), encoded by NT5M.
- AMP + H2O => pmet_HMR_4082 in the mitochondria. (arm), encoded by NT5C2 or NT5C3A or NT5C or NT5E or NT5C3B or RBAK or NT5M.
- 9.6117e-07 prot_P49902 [extracellular] + pmet_HMR_4082 [mitochondria] => adenosine [mitochondria] + Pi [mitochondria]. (No1), encoded by NT5C2.
- 9.6117e-07 prot_Q9H0P0 [extracellular] + pmet_HMR_4082 [mitochondria] => adenosine [mitochondria] + Pi [mitochondria]. (No2), encoded by NT5C3A.
- 5.5556e-06 prot_Q8TCD5 [extracellular] + pmet_HMR_4082 [mitochondria] => adenosine [mitochondria] + Pi [mitochondria]. (No3), encoded by NT5C.
- 9.6117e-07 prot_P21589 [extracellular] + pmet_HMR_4082 [mitochondria] => adenosine [mitochondria] + Pi [mitochondria]. (No4), encoded by NT5E.
- 9.6117e-07 prot_Q969T7 [extracellular] + pmet_HMR_4082 [mitochondria] => adenosine [mitochondria] + Pi [mitochondria]. (No5), encoded by NT5C3B.
- 9.6117e-07 prot_Q9NYW8 [extracellular] + pmet_HMR_4082 [mitochondria] => adenosine [mitochondria] + Pi [mitochondria]. (No6), encoded by RBAK.
- 5.5556e-06 prot_Q9NPB1 [extracellular] + pmet_HMR_4082 [mitochondria] => adenosine [mitochondria] + Pi [mitochondria]. (No7), encoded by NT5M.
- ADP [cytosol] + GDP [cytosol] + 2.1368e-06 prot_Q16774 [extracellular] => ATP [cytosol] + GMP [cytosol]. (No1), encoded by GUK1.
- GTP => pmet_HMR_4022 in the cytosol. (arm), encoded by ADCY2 or ADCY7 or ADCY3 or NPR2 or ADCY9 or ADCY1 or NPR1 or ADCY6.
- 8.1699e-06 prot_Q08462 [extracellular] + pmet_HMR_4022 [cytosol] => cGMP [cytosol] + PPi [cytosol]. (No1), encoded by ADCY2.
- cGMP + H2O => pmet_HMR_4048 in the cytosol. (arm), encoded by PDE4A or PDE8A or ENSG00000112541 or PDE4D or IL18BP or PDE5A or PDE3B or PDE1C or PDE6D or PDE7B or PDE4B or PDE6G or PDE7A.
- 0.00023343 prot_P27815 [extracellular] + pmet_HMR_4048 [cytosol] => GMP [cytosol] + H+ [cytosol]. (No1), encoded by PDE4A.
- 0.00023343 prot_O60658 [extracellular] + pmet_HMR_4048 [cytosol] => GMP [cytosol] + H+ [cytosol]. (No2), encoded by PDE8A.
- 0.00012626 prot_Q9Y233 [extracellular] + pmet_HMR_4048 [cytosol] => GMP [cytosol] + H+ [cytosol]. (No3), encoded by ENSG00000112541.
- 0.00023343 prot_Q08499 [extracellular] + pmet_HMR_4048 [cytosol] => GMP [cytosol] + H+ [cytosol]. (No4), encoded by PDE4D.
- 0.00012626 prot_O95998 [extracellular] + pmet_HMR_4048 [cytosol] => GMP [cytosol] + H+ [cytosol]. (No5), encoded by IL18BP.
- 0.00012626 prot_O76074 [extracellular] + pmet_HMR_4048 [cytosol] => GMP [cytosol] + H+ [cytosol]. (No6), encoded by PDE5A.
- 4.1646e-07 prot_Q13370 [extracellular] + pmet_HMR_4048 [cytosol] => GMP [cytosol] + H+ [cytosol]. (No7), encoded by PDE3B.
- 4.1646e-07 prot_Q14123 [extracellular] + pmet_HMR_4048 [cytosol] => GMP [cytosol] + H+ [cytosol]. (No8), encoded by PDE1C.
- 0.00012626 prot_O43924 [extracellular] + pmet_HMR_4048 [cytosol] => GMP [cytosol] + H+ [cytosol]. (No9), encoded by PDE6D.
- 0.00023343 prot_Q9NP56 [extracellular] + pmet_HMR_4048 [cytosol] => GMP [cytosol] + H+ [cytosol]. (No10), encoded by PDE7B.
- 0.00023343 prot_Q07343 [extracellular] + pmet_HMR_4048 [cytosol] => GMP [cytosol] + H+ [cytosol]. (No11), encoded by PDE4B.
- 0.00012626 prot_P18545 [extracellular] + pmet_HMR_4048 [cytosol] => GMP [cytosol] + H+ [cytosol]. (No12), encoded by PDE6G.
- 0.00023343 prot_Q13946 [extracellular] + pmet_HMR_4048 [cytosol] => GMP [cytosol] + H+ [cytosol]. (No13), encoded by PDE7A.
- 8.1699e-06 prot_P51828 [extracellular] + pmet_HMR_4022 [cytosol] => cGMP [cytosol] + PPi [cytosol]. (No2), encoded by ADCY7.
- 8.1699e-06 prot_O60266 [extracellular] + pmet_HMR_4022 [cytosol] => cGMP [cytosol] + PPi [cytosol]. (No3), encoded by ADCY3.
- 9.6787e-06 prot_P20594 [extracellular] + pmet_HMR_4022 [cytosol] => cGMP [cytosol] + PPi [cytosol]. (No4), encoded by NPR2.
- 8.1699e-06 prot_O60503 [extracellular] + pmet_HMR_4022 [cytosol] => cGMP [cytosol] + PPi [cytosol]. (No5), encoded by ADCY9.
- 8.1699e-06 prot_Q08828 [extracellular] + pmet_HMR_4022 [cytosol] => cGMP [cytosol] + PPi [cytosol]. (No6), encoded by ADCY1.
- 9.6787e-06 prot_P16066 [extracellular] + pmet_HMR_4022 [cytosol] => cGMP [cytosol] + PPi [cytosol]. (No7), encoded by NPR1.
- 8.1699e-06 prot_O43306 [extracellular] + pmet_HMR_4022 [cytosol] => cGMP [cytosol] + PPi [cytosol]. (No8), encoded by ADCY6.
- AMP [cytosol] + H2O [cytosol] + 3.1611e-08 prot_Q01433 [extracellular] => IMP [cytosol] + NH3 [cytosol]. (No1), encoded by AMPD2.
- AMP [cytosol] + PPi [cytosol] + 0.02924 prot_P07741 [extracellular] => adenine [cytosol] + PRPP [cytosol]. (No1), encoded by APRT.
- AMP + PPi + 0.02924 prot_P07741 => adenine + PRPP in the extracellular. (No1), encoded by APRT.
- adenine + PRPP + 9.9206e-05 prot_P07741 => AMP + PPi in the extracellular. (reversible) (No1), encoded by APRT.
- GDP + H2O => pmet_HMR_4134 in the extracellular. (arm), encoded by ENTPD1 or CANT1 or ENTPD5 or ENTPD4 or ENTPD6.
- 2.6787e-06 prot_P49961 + pmet_HMR_4134 => GMP + H+ + Pi in the extracellular. (No1), encoded by ENTPD1.
- GMP + H2O => pmet_HMR_4450 in the extracellular. (arm), encoded by NT5C2 or NT5C3A or NT5C or NT5E or NT5C3B or RBAK or NT5M.
- 9.6117e-07 prot_P49902 + pmet_HMR_4450 => guanosine + Pi in the extracellular. (No1), encoded by NT5C2.
- 9.6117e-07 prot_Q9H0P0 + pmet_HMR_4450 => guanosine + Pi in the extracellular. (No2), encoded by NT5C3A.
- 2.8607e-07 prot_Q8TCD5 + pmet_HMR_4450 => guanosine + Pi in the extracellular. (No3), encoded by NT5C.
- 9.6117e-07 prot_P21589 + pmet_HMR_4450 => guanosine + Pi in the extracellular. (No4), encoded by NT5E.
- 9.6117e-07 prot_Q969T7 + pmet_HMR_4450 => guanosine + Pi in the extracellular. (No5), encoded by NT5C3B.
- 2.8607e-07 prot_Q9NYW8 + pmet_HMR_4450 => guanosine + Pi in the extracellular. (No6), encoded by RBAK.
- 2.8607e-07 prot_Q9NPB1 + pmet_HMR_4450 => guanosine + Pi in the extracellular. (No7), encoded by NT5M.
- 1.1671e-06 prot_Q8WVQ1 + pmet_HMR_4134 => GMP + H+ + Pi in the extracellular. (No2), encoded by CANT1.
- 7.2527e-08 prot_O75356 + pmet_HMR_4134 => GMP + H+ + Pi in the extracellular. (No3), encoded by ENTPD5.
- 1.1671e-06 prot_Q9Y227 + pmet_HMR_4134 => GMP + H+ + Pi in the extracellular. (No4), encoded by ENTPD4.
- 1.1671e-06 prot_O75354 + pmet_HMR_4134 => GMP + H+ + Pi in the extracellular. (No5), encoded by ENTPD6.
- ADP [mitochondria] + GDP [mitochondria] + 2.1368e-06 prot_Q16774 [extracellular] => ATP [mitochondria] + GMP [mitochondria]. (No1), encoded by GUK1.
- ADP + GMP + H+ => ATP + guanosine in the mitochondria. HMR_4451 (EC 2.7.1.73), no gene assigned.
- ATP [mitochondria] + GMP [mitochondria] + 1.8519e-07 prot_Q16774 [extracellular] => ADP [mitochondria] + GDP [mitochondria]. (reversible) (No1), encoded by GUK1.

Subsystem: Purine metabolism